Lysine metabolism in Bifidobacterium longum subsp. infantis
Subsystem of Bifidobacterium longum infantis ATCC 15697 (SysBioengLab/iLR578), a genome-scale metabolic model of Bifidobacterium longum subsp. infantis. It holds 10 reactions and 8 genes.

reaction | equation | compartment | EC | gene rule | PMID
6-Amino-2-oxohexanoate cyclation | 6-amino-2-oxohexanoic acid ⇌ 1-piperideine-2-carboxylate + Water | cytosol | - | - | -
N-acetyl-L,L-diaminopimelate deacetylase | Water + N6-Acetyl-LL-2,6-diaminoheptanedioate ⇌ LL-2,6-Diaminoheptanedioate + acetate | cytosol | 3.5.1.47 | Blon_0756 | -
diaminopimelate epimerase | LL-2,6-Diaminoheptanedioate ⇌ meso-2,6-Diaminoheptanedioate | cytosol | 5.1.1.7 | Blon_0769 | -
diaminopimelate decarboxylase | meso-2,6-Diaminoheptanedioate + proton → carbon dioxide + L-lysinium(1+) | cytosol | 4.1.1.20 | Blon_2317 | -
dihydrodipicolinate synthase | L-Aspartate 4-semialdehyde + pyruvate → 2,3-Dihydrodipicolinate + 2 Water + proton | cytosol | 4.3.3.7 | Blon_2034 or Blon_0651 | -
dihydrodipicolinate reductase (NADPH) | 2,3-Dihydrodipicolinate + proton + Nicotinamide adenine dinucleotide phosphate - reduced → Nicotinamide adenine dinucleotide phosphate + 2,3,4,5-Tetrahydrodipicolinate | cytosol | 1.3.1.26 | Blon_2035 | -
tetrahydrodipicolinate succinylase | Water + Succinyl-CoA + 2,3,4,5-Tetrahydrodipicolinate → Coenzyme A + N-Succinyl-2-L-amino-6-oxoheptanedioate | cytosol | 2.3.1.117 | Blon_0595 | -
succinyldiaminopimelate transaminase | 2-Oxoglutarate + N-Succinyl-LL-2,6-diaminoheptanedioate ⇌ L-glutamate(1-) + N-Succinyl-2-L-amino-6-oxoheptanedioate | cytosol | 2.6.1.17 | - | -
L-2-Amino-6-oxopimelate conversion to 2,3,4,5-Tetrahydrodipicolinate (spontaneous) | L-2-Amino-6-oxopimelate → Water + proton + 2,3,4,5-Tetrahydrodipicolinate | cytosol | - | - | -
succinyl-diaminopimelate desuccinylase | Water + N-Succinyl-LL-2,6-diaminoheptanedioate → LL-2,6-Diaminoheptanedioate + Succinate | cytosol | 3.5.1.18 | Blon_2303 | -

Genes: Blon_0756, Blon_2317, Blon_0769, Blon_2035, Blon_2034, Blon_0651, Blon_2303, Blon_0595